One subsystem of Sorghum_bicolor_SEED_model (dengxiao01/model_contorl), a genome-scale metabolic model of Sorghum bicolor: 3 reactions and 2 genes.
The model file names no subsystems; reactions are grouped by the subsystem or pathway that their identifiers have in BiGG, VMH, KEGG or MetaCyc, so a group may be only a fragment of its pathway.

1. carbonate hydro lyase carbon dioxide forming, EC 4.2.1.1
   H+ + H2CO3 <=> H2O + CO2  (cytosol_0)
   Genes: unknown gene

2. carbonate hydro lyase carbon dioxide forming d0, EC 4.2.1.1
   H+ + H2CO3 <=> H2O + CO2  (stroma_0)
   Genes: unknown gene

3. nitrite NAD plus oxidoreductase, EC 1.6.6.1, 1.7.1.1, 1.7.1.2
   NADH + H+ + Nitrate => H2O + NAD + Nitrite  (cytosol_0)
   Genes: Sobic.004G312500.1 or Sobic.007G153900.1

Genes: Sobic.004G312500.1, Sobic.007G153900.1

Subsystem: Nitrogen metabolism